Escherichia coli str. K-12 substr. MG1655 (brsynth/rpExtractSink): kegg:Galactose metabolism
Organism: Escherichia coli K-12
9 reactions and 13 genes.
The model file names no subsystems; reactions are grouped by the subsystem or pathway that their identifiers have in BiGG, VMH, KEGG or MetaCyc, so a group may be only a fragment of its pathway.

reaction | equation | compartment | EC | gene rule | PMID
R64438A0B | galactitol 1-phosphate + NAD(+) <-> H(+) + NADH + D-tagatofuranose 6-phosphate | cytoplasm | 1.1.1.251 | GATD_ECOLI | -
R408A2A8E | ATP + D-tagatofuranose 6-phosphate -> H(+) + D-tagatofuranose 1,6-bisphosphate + ADP | cytoplasm | 2.7.1.11, 2.7.1.144, 2.7.1.56 | PFKA_ECOLI | -
RBFB0CB66 | D-tagatofuranose 1,6-bisphosphate <-> D-glyceraldehyde 3-phosphate + dihydroxyacetone phosphate | cytoplasm | 4.1.2.40 | (GATY_ECOLI and GATZ_ECOLI) or (KBAY_ECOLI and KBAZ_ECOLI) | -
R683A96DC | pyruvate + D-glyceraldehyde 3-phosphate <-> 2-dehydro-3-deoxy-6-phospho-D-galactonate | cytoplasm | 4.1.2.21, 4.1.2.55 | DGOA_ECOLI | -
R7C67F13F | melibiose + H2O -> alpha-D-galactose + D-glucose | cytoplasm | 3.2.1.20, 3.2.1.22 | AGAL_ECOLI | -
RFD0BABE2 | H(+) + alpha-D-galactose 1-phosphate + ADP <-> ATP + alpha-D-galactose | cytoplasm | 2.7.1.6 | GAL1_ECOLI or WCAK_ECOLI | -
RCBA09A9B | D-galactonate -> 2-dehydro-3-deoxy-D-galactonate + H2O | cytoplasm | 4.2.1.140, 4.2.1.6 | DGOD_ECOLI | -
R939CAEEE | 2-dehydro-3-deoxy-D-galactonate + ATP -> H(+) + ADP + 2-dehydro-3-deoxy-6-phospho-D-galactonate | cytoplasm | 2.7.1.178, 2.7.1.58 | DGOK_ECOLI | -
RD35D0E52 | H(+) + UTP + D-glucopyranose 1-phosphate(2-) -> diphosphate + UDP-alpha-D-glucose | cytoplasm | 2.7.7.23, 2.7.7.33, 2.7.7.64, 2.7.7.9 | GALU_ECOLI | -

Genes: PFKA_ECOLI, GATD_ECOLI, DGOA_ECOLI, AGAL_ECOLI, DGOK_ECOLI, GATY_ECOLI, GATZ_ECOLI, KBAY_ECOLI, KBAZ_ECOLI, DGOD_ECOLI, GALU_ECOLI, GAL1_ECOLI, WCAK_ECOLI